Path2Models BMID000000141462: Lipoic acid metabolism
Organism: Cellulophaga lytica (strain ATCC 23178 / DSM 7489 / JCM 8516 / NBRC 14961 / NCIMB 1423 / VKM B-1433 / Cy l20)
4 reactions and 2 genes.
The model assigns no subsystems; reactions are grouped by the KEGG pathway of their KEGG reaction, so a group may be only a fragment of its pathway. Arrows are two-way because the pipeline did not curate directions.

reaction | equation | compartment | EC | gene rule | PMID
protein N6-(octanoyl)lysine:sulfur sulfurtransferase | 2 5'-deoxyadenosine + 2 L-methionine zwitterion + a [lipoyl-carrier protein] N6-lipoyl-L-lysine ⇌ 2 S-adenosyl-L-methionine + Protein N6-(octanoyl)lysine + 2 a sulfur acceptor | intracellular | 2.8.1.8 | lipA | -
octanoyl-[acp]:protein N6-octanoyltransferase | apoprotein + octanoyl-[acyl-carrier protein] ⇌ Protein N6-(octanoyl)lysine + holo-[acyl-carrier protein] | intracellular | 2.3.1.181 | lipB | -
lipoyl-[acp]:protein N6-lipoyltransferase | holo-[acyl-carrier protein] + a [lipoyl-carrier protein] N6-lipoyl-L-lysine ⇌ Lipoyl-[acp] + apoprotein | intracellular | 2.3.1.181 | lipB | -
octanoyl-[acp]:sulfur sulfurtransferase | 2 5'-deoxyadenosine + 2 L-methionine zwitterion + Lipoyl-[acp] ⇌ 2 S-adenosyl-L-methionine + 2 a sulfur acceptor + octanoyl-[acyl-carrier protein] | intracellular | 2.8.1.8 | lipA | -

Genes: lipA, lipB